# Oxidative phosphorylation - Methanococcus maripaludis DSM 2067
KEGG pathway mmad00190
Organism: Methanococcus maripaludis DSM 2067 (Prokaryotes > Archaea > Methanobacteriota > Methanococcus)
Projected from a reference pathway through KEGG orthologs, so not all of it need apply to this organism.
Class: Metabolism > Energy metabolism

[Genes]
MMJJ_18120: V/A-type H+/Na+-transporting ATPase subunit G/H [K02107]
ntpA (MMJJ_18060): V-type sodium ATPase catalytic subunit A [K02117; EC 7.1.2.2, 7.2.2.1]
ntpB (MMJJ_18050): V/A-type H+/Na+-transporting ATPase subunit B [K02118]
atpC (MMJJ_18080): V/A-type H+/Na+-transporting ATPase subunit C [K02119]
ntpD (MMJJ_18040): V/A-type H+/Na+-transporting ATPase subunit D [K02120]
MMJJ_18090: V/A-type H+/Na+-transporting ATPase subunit E [K02121]
MMJJ_18070: V/A-type H+/Na+-transporting ATPase subunit F [K02122]
MMJJ_18110: V/A-type H+/Na+-transporting ATPase subunit I [K02123]
ntpK (MMJJ_18100): V/A-type H+/Na+-transporting ATPase subunit K [K02124]
ppaC_2 (MMJJ_08420): Manganese-dependent inorganic pyrophosphatase [K15986; EC 3.6.1.1]

[Modules complete in this genome]
V/A-type ATPase, prokaryotes (M00159)
